Fatty acid degradation in Saccharomyces cerevisiae S288C
Subsystem of iFF708 (Sophlechim/Modelagem-in-silico-de-plataformas-microbianas-em-escala-gen-mica), a genome-scale metabolic model of Saccharomyces cerevisiae S288C. It holds 5 reactions and 3 genes.

1. D-3-hydroxyacyl-CoA dehydrogenase (FOX2), EC 1.1.1.-
   NAD(+)_C21H27N7O14P2 + (3S)-3-hydroxyacyl-CoA_C24H39N7O18P3SR ⇌ 3-oxoacyl-CoAs_C24H37N7O18P3SR + NADH_C21H29N7O14P2  (cytosol)
   Genes: FOX2 [YKR009C]

2. 3-ketoacyl-CoA thiolase, peroxisomal (POT1), EC 2.3.1.16
   3-oxoacyl-CoAs_C24H37N7O18P3SR + coenzyme A_C21H36N7O16P3S → acetyl-CoA_C23H38N7O17P3S + acyl CoAs  (cytosol)
   Genes: POT1 [YIL160C]

3. Grouped fatty acid degradation (YGL205W_YKR009C_YIL160C_1)
   7 FAD_C27H33N9O15P2 [mitochondrion] + myristic acid_C14H28O2 [cytosol] + 7 NAD(+)_C21H27N7O14P2 [cytosol] + 7 coenzyme A_C21H36N7O16P3S [cytosol] + ATP_C10H16N5O13P3 [cytosol] → 7 FADH2_C27H35N9O15P2 [mitochondrion] + diphosphate_H4O7P2 [cytosol] + 7 acetyl-CoA_C23H38N7O17P3S [cytosol] + 7 NADH_C21H29N7O14P2 [cytosol] + AMP_C10H14N5O7P [cytosol]
   Genes: (POX1 [YGL205W] and FOX2 [YKR009C]) and POT1 [YIL160C]

4. Grouped fatty acid degradation (YGL205W_YKR009C_YIL160C_2)
   8 FAD_C27H33N9O15P2 [mitochondrion] + 8 NAD(+)_C21H27N7O14P2 [cytosol] + 8 coenzyme A_C21H36N7O16P3S [cytosol] + ATP_C10H16N5O13P3 [cytosol] + palmitic acid_C16H32O2 [cytosol] → 8 FADH2_C27H35N9O15P2 [mitochondrion] + diphosphate_H4O7P2 [cytosol] + 8 acetyl-CoA_C23H38N7O17P3S [cytosol] + 8 NADH_C21H29N7O14P2 [cytosol] + AMP_C10H14N5O7P [cytosol]
   Genes: (POX1 [YGL205W] and FOX2 [YKR009C]) and POT1 [YIL160C]

5. Grouped fatty acid degradation (YGL205W_YKR009C_YIL160C_3)
   9 FAD_C27H33N9O15P2 [mitochondrion] + 9 NAD(+)_C21H27N7O14P2 [cytosol] + 9 coenzyme A_C21H36N7O16P3S [cytosol] + stearic acid_C18H36O2 [cytosol] + ATP_C10H16N5O13P3 [cytosol] → 9 FADH2_C27H35N9O15P2 [mitochondrion] + diphosphate_H4O7P2 [cytosol] + 9 acetyl-CoA_C23H38N7O17P3S [cytosol] + 9 NADH_C21H29N7O14P2 [cytosol] + AMP_C10H14N5O7P [cytosol]
   Genes: (POX1 [YGL205W] and FOX2 [YKR009C]) and POT1 [YIL160C]

Genes: FOX2, POX1, POT1